AGORA2 Streptococcus agalactiae GB00919: Cell wall biosynthesis
Organism: Streptococcus agalactiae GB00919
61 reactions and 35 genes.

- CMP + 2 H+ + Plasmenylethanolamine <-> 1-Alkenyl-2-acylglycerol + CDP-ethanolamine(1-) in the cytosol. R07384, encoded by mraY [WP_000480020.1] or SAG0358_RS0110770.
- N-Acetyl-beta-D-mannosaminyl-1,4-N-acetyl-D- glucosaminyldiphosphoundecaprenol + 45 CDPglycerol <-> 45 CMP + 45 H+ + Prenol-45n teichoic acid in the cytosol. CDP-glycerol polyglycerophosphate glycerophosphotransferase, no gene assigned.
- 45 D-alanine + 45 ATP + Prenol-45n teichoic acid -> 45 AMP + 45 H2O + 45 Diphosphate + Prenol-45n teichoic acid-alanine substituted in the cytosol. D-alanine-polyphosphoribitol ligase, encoded by SAG0358_RS0104580 and (SAG0358_RS0104585 or dltC [WP_000351975.1]) and SAG0358_RS0104575 and SAG0358_RS0104590.
- Peptidoglycan polymer (n-1 subunits) + Prenol-45n teichoic acid-alanine substituted <-> glycerol teichoic acid (n=45), linked, D-ala substituted + Undecaprenyl phosphate in the cytosol. Teichoic acid D-alanine substituted export, no gene assigned.
- UDP-N-acetyl-alpha-D-glucosamine(2-) + Undecaprenyl phosphate -> UMP + Undecaprenyl diphospho N-acetyl-glucosamine in the cytosol. UDP-N-acetylglucosamine:undecaprenylphosphate N-acetylglucosamine -1-phosphate transferase (EC 2.7.8.33), encoded by SAG0358_RS0101510.
- H2O + 30 UDP-N-acetyl-D-galactosamine(2-) + 30 UDPglucose <-> minor teichoic acid (acetylgalactosamine glucose phosphate, n=30) + 30 UDP + 30 UMP in the cytosol. Minor teichoic acid synthesis (n=30), no gene assigned.
- UDP-N-acetylmuramoyl-L-alanyl-gamma-D-glutamyl-L-lysyl-D-alanyl-D-alanine + Undecaprenyl phosphate -> Undecaprenyl-diphospho-N-acetylmuramoyl-L-alanyl-gamma-D-glutamyl-L-lysyl-D-alanyl-D-alanine + UMP in the cytosol. phospho-N-acetylmuramoyl-pentapeptide-transferase (gamma-glutamate) (EC 2.7.8.13), encoded by SAG0358_RS0110770 or mraY [WP_000480020.1].
- Undecaprenyl-diphospho-N-acetylmuramoyl-L-alanyl-gamma-D-glutamyl-L-lysyl-D-alanyl-D-alanine + UDP-N-acetyl-alpha-D-glucosamine(2-) -> H+ + Undecaprenyl-diphospho-N-acetylmuramoyl-(N-acetylglucosamine)-L-alanyl-gamma-D-glutamyl-L-lysyl-D-alanyl-D-alanine + UDP in the cytosol. UDP-N-acetylglucosamine-N-acetylmuramyl-(pentapeptide)pyrophosphoryl-undecaprenol N-acetylglucosamine transferase (EC 2.4.1.227), encoded by QOR44_RS02635 [WP_000516700.1] or SAG0358_RS0106295.
- ATP + Ammonium + Undecaprenyl-diphospho-N-acetylmuramoyl-(N-acetylglucosamine)-L-alanyl-gamma-D-glutamyl-L-lysyl-D-alanyl-D-alanine -> ADP + H+ + phosphate + Undecaprenyl-diphospho-N-acetylmuramoyl-(N-acetylglucosamine)-L-alanyl-D-isoglutaminyl-L-lysyl-D-alanyl-D-alanine in the cytosol. glutamine synthetase (uaaGgla) (EC 6.3.1.2), encoded by SAG0358_RS0104710.
- Undecaprenyl phosphate + UDP-N-acetylmuramoyl-L-alanyl-D-glutamyl-meso-2,6-diaminopimeloyl-D-alanyl-D-alanine -> Undecaprenyl-diphospho-N-acetylmuramoyl-L-alanyl-D-glutamyl-meso-2,6-diaminopimeloyl-D-alanyl-D-alanine + UMP in the cytosol. phospho-N-acetylmuramoyl-pentapeptide-transferase (meso-2,6-diaminopimelate) (EC 2.7.8.13), encoded by SAG0358_RS0110770 or mraY [WP_000480020.1].
- UDP-N-acetyl-alpha-D-glucosamine(2-) + Undecaprenyl-diphospho-N-acetylmuramoyl-L-alanyl-D-glutamyl-meso-2,6-diaminopimeloyl-D-alanyl-D-alanine -> H+ + Undecaprenyl-diphospho-N-acetylmuramoyl-(N-acetylglucosamine)-L-ala-D-glu-meso-2,6-diaminopimeloyl-D-ala-D-ala + UDP in the cytosol. UDP-N-acetylglucosamine-N-acetylmuramyl-(pentapeptide)pyrophosphoryl-undecaprenol N-acetylglucosamine transferase (EC 2.4.1.227), encoded by QOR44_RS02635 [WP_000516700.1] or SAG0358_RS0106295.
- ATP + Ammonium + Undecaprenyl-diphospho-N-acetylmuramoyl-(N-acetylglucosamine)-L-ala-D-glu-meso-2,6-diaminopimeloyl-D-ala-D-ala -> ADP + H+ + phosphate + Undecaprenyl-diphospho-N-acetylmuramoyl-(N-acetylglucosamine)-L-alanyl-D-glutaminyl-meso-2,6-diaminopimeloyl-D-alanyl-D-alanine in the cytosol. glutamine synthetase (uaagmda) (EC 6.3.1.2), encoded by SAG0358_RS0104710.
- Peptidoglycan polymer (n-1 subunits) + H+ + Undecaprenyl-diphospho-N-acetylmuramoyl-(N-acetylglucosamine)-L-ala-D-glu-meso-2,6-diaminopimeloyl-D-ala-D-ala -> Peptidoglycan polymer (n subunits) + CO2 + Undecaprenyl diphosphate in the cytosol. Peptidoglycan subunit synthesis, encoded by SAG0358_RS0101290 or SAG0358_RS0102925 or SAG0358_RS0110720.
- H2O + Undecaprenyl diphosphate -> H+ + phosphate + Undecaprenyl phosphate in the cytosol. undecaprenyl-diphosphatase (EC 3.6.1.27), encoded by WP_000905325.1 or SAG0358_RS0101500.
- Peptidoglycan polymer (n-1 subunits) + Prenol-45n teichoic acid-glucose substituted <-> glycerol teichoic acid (n=45), linked, glucose substituted + Undecaprenyl phosphate in the cytosol. Teichoic acid glucose substituted export, no gene assigned.
- Peptidoglycan polymer (n-1 subunits) + Prenol-45n teichoic acid <-> glycerol teichoic acid (n=45), linked, unsubstituted + Undecaprenyl phosphate in the cytosol. Teichoic acid unsubstituted export, no gene assigned.
- Prenol-45n teichoic acid + 45 UDPglucose <-> 45 H+ + Prenol-45n teichoic acid-glucose substituted + 45 UDP in the cytosol. Polyglycerol-phosphate alpha-glucosyltransferase, no gene assigned.
- Ethanolamine -> Acetaldehyde + Ammonium in the cytosol. Ethanolamine ammonia-lyase (EC 4.3.1.7), encoded by SAG0358_RS0110025 or WP_000572890.1.
- Acetyl-CoA + D-Glucosamine 1-phosphate -> N-Acetyl-D-glucosamine 1-phosphate + CoA + H+ in the cytosol. glucosamine-1-phosphate N-acetyltransferase (EC 2.3.1.157), encoded by 1154949.3.27_5_4.peg.
- ATP + Ammonium + Undecaprenyl-diphospho-N-acetylmuramoyl-(N-acetylglucosamine)-L-alanyl-D-glutamyl-L-lysyl-D-alanyl-D-alanine -> ADP + H+ + phosphate + Undecaprenyl-diphospho-N-acetylmuramoyl-(N-acetylglucosamine)-L-alanyl-D-glutaminyl-L-lysyl-D-alanyl-D-alanine in the cytosol. glutamine synthetase (uaaAgld) (EC 6.3.1.2), encoded by SAG0358_RS0104710.
- Glycerol 3-phosphate + fa6coa,Iso-C16:0 CoA Isohexadecanoyl-CoA <-> 1-hexadecanoyl-sn-glycerol 3-phosphate + CoA in the cytosol. Hexadecanoyl(palmitoyl)-glycerol-3-phosphate O-acyltransferase, encoded by WP_001877125.1 or (SAG0358_RS0110150 and SAG0358_RS0108860).
- 1,2-Diisoheptadecanoyl-sn-glycerol + UDPglucose <-> H+ + Monoglucosyl-1,2 diisoheptadecanoylglycerol + UDP in the cytosol. isoheptadecanoyl-UDP-glucosyltransferase (monoglucosyl), no gene assigned.
- Monoglucosyl-1,2 diisoheptadecanoylglycerol + UDPglucose <-> Diglucosyl-1,2 diisoheptadecanoylglycerol + H+ + UDP in the cytosol. isoheptadecanoyl-UDP-glucosyltransferase (diglucosyl), no gene assigned.
- 24 CDPglycerol + Diglucosyl-1,2 diisoheptadecanoylglycerol <-> 24 CMP + 24 H+ + Isoheptadecanoyllipoteichoic acid (n=24), linked, unsubstituted in the cytosol. isoheptadecanoyl-lipoteichoic acid synthesis (n=24), linked, unsubstituted (EC 2.7.8.12), no gene assigned.
- Isoheptadecanoyllipoteichoic acid (n=24), linked, unsubstituted + 24 UDPglucose <-> 24 H+ + Isoheptadecanoyllipoteichoic acid (n=24), linked, glucose substituted + 24 UDP in the cytosol. Isoheptadecanoyl-lipoteichoic acid synthesis n=24 linked glucose substituted, no gene assigned.
- 24 D-alanine + 24 ATP + Isoheptadecanoyllipoteichoic acid (n=24), linked, unsubstituted -> 24 AMP + 24 H2O + Isoheptadecanoyllipoteichoic acid (n=24), linked, D-alanine substituted + 24 Diphosphate in the cytosol. Isoheptadecanoyl-lipoteichoic acid synthesis n=24 unlinked D-alanine substituted, encoded by SAG0358_RS0104590.
- Isoheptadecanoyllipoteichoic acid (n=24), linked, unsubstituted + 24 UDP-N-acetyl-alpha-D-glucosamine(2-) <-> 24 H+ + Isoheptadecanoyllipoteichoic acid (n=24), linked, N-acetyl-D-glucosamine + 24 UDP in the cytosol. isoheptadecanoyl-lipoteichoic acid synthesis (n=24), linked, N-acetylglucosamine substituted (EC 2.7.8.-), encoded by SAG0358_RS0101510.
- D-Glucosamine 1-phosphate <-> D-Glucosamine 6-phosphate in the cytosol. phosphoglucosamine mutase (EC 5.4.2.10), encoded by 1154949.3.1002_3.peg.
- Glycerol 3-phosphate + Stearoyl-CoA (n-C18:0CoA) -> 1-octadecanoyl-sn-glycerol 3-phosphate + CoA in the cytosol. Stearoyl-glycerol-3-phosphate O-acyltransferase, encoded by WP_001877125.1 or (SAG0358_RS0108860 and SAG0358_RS0110150).
- 1,2-Diacyl-sn-glycerol (dioctadecanoyl, n-C18:0) + UDPglucose -> H+ + Monoglucosyl-1,2 distearoylglycerol + UDP in the cytosol. Stearoyl-UDP-glucosyltransferase monoglucosyl, no gene assigned.
- Monoglucosyl-1,2 distearoylglycerol + UDPglucose -> Diglucosyl-1,2 distearoylglycerol + H+ + UDP in the cytosol. Stearoyl-UDP-glucosyltransferase diglucosyl, no gene assigned.
- 24 CDPglycerol + Diglucosyl-1,2 distearoylglycerol <-> 24 CMP + 24 H+ + Stearoyllipoteichoic acid (n=24), linked, unsubstituted in the cytosol. stearoyl-lipoteichoic acid synthesis (n=24), linked, unsubstituted (EC 2.7.8.12), no gene assigned.
- Stearoyllipoteichoic acid (n=24), linked, unsubstituted + 24 UDPglucose <-> 24 H+ + Stearoyllipoteichoic acid (n=24), linked, glucose substituted + 24 UDP in the cytosol. Stearoyl-lipoteichoic acsd synthesis n=24 linked glucose substituted, no gene assigned.
- 24 D-alanine + 24 ATP + Stearoyllipoteichoic acid (n=24), linked, unsubstituted -> 24 AMP + 24 H2O + 24 Diphosphate + Stearoyllipoteichoic acid (n=24), linked, D-alanine substituted in the cytosol. Stearoyl-lipoteichoic acid synthesis n=24 unlinked D-alanine substituted, encoded by SAG0358_RS0104590.
- Stearoyllipoteichoic acid (n=24), linked, unsubstituted + 24 UDP-N-acetyl-alpha-D-glucosamine(2-) <-> 24 H+ + Stearoyllipoteichoic acid (n=24), linked, N-acetyl-D-glucosamine + 24 UDP in the cytosol. stearoyl-lipoteichoic acid synthesis (n=24), linked, N-acetylglucosamine substituted (EC 2.7.8.-), encoded by SAG0358_RS0101510.
- Glycerol 3-phosphate + Tetradecanoyl-CoA (n-C14:0CoA) <-> 1-tetradecanoyl-sn-glycerol 3-phosphate + CoA in the cytosol. Tetradecanoyl-CoA(myristoyl)-glycerol-3-phosphate O-acyltransferase, encoded by WP_001877125.1 or (SAG0358_RS0110150 and SAG0358_RS0108860).
- dTDP-4-dehydro-6-deoxy-alpha-D-glucose(2-) -> dTDP-4-dehydro-6-deoxy-L-mannose(2-) in the cytosol. DTDP-4-Dehydrorhamnose 3, 5-Epimerase (EC 5.1.3.13), encoded by SAG0358_RS0102365 or WP_000139158.1.
- 24 CDPglycerol + Diglucosyl-1,2 dianteisoheptadecanoylglycerol <-> Anteisoheptadecanoyllipoteichoic acid (n=24), linked, unsubstituted + 24 CMP + 24 H+ in the cytosol. anteisoheptadecanoyl-lipoteichoic acid synthesis (n=24), linked, unsubstituted (EC 2.7.8.12), no gene assigned.
- Anteisoheptadecanoyllipoteichoic acid (n=24), linked, unsubstituted + 24 UDPglucose <-> Anteisoheptadecanoyllipoteichoic acid (n=24), linked, glucose substituted + 24 H+ + 24 UDP in the cytosol. Anteisoheptadecanoyl-lipoteichoic acid synthesis n=24 linked glucose substituted, no gene assigned.
- Anteisoheptadecanoyllipoteichoic acid (n=24), linked, unsubstituted + 24 D-alanine + 24 ATP -> Anteisoheptadecanoyllipoteichoic acid (n=24), linked, D-alanine substituted + 24 AMP + 24 H2O + 24 Diphosphate in the cytosol. Anteisoheptadecanoyl-lipoteichoic acid synthesis n=24 unlinked D-alanine substituted, encoded by SAG0358_RS0104590.
- Anteisoheptadecanoyllipoteichoic acid (n=24), linked, unsubstituted + 24 UDP-N-acetyl-alpha-D-glucosamine(2-) <-> Anteisoheptadecanoyllipoteichoic acid (n=24), linked, N-acetyl-D-glucosamine + 24 H+ + 24 UDP in the cytosol. anteisoheptadecanoyl-lipoteichoic acid synthesis (n=24), linked, N-acetylglucosamine substituted (EC 2.7.8.-), encoded by SAG0358_RS0101510.
- 24 D-alanine + 24 ATP + Myristoyllipoteichoic acid (n=24), linked, unsubstituted -> 24 AMP + 24 H2O + Myristoyllipoteichoic acid (n=24), linked, D-alanine substituted + 24 Diphosphate in the cytosol. Myristoyl-lipoteichoic acid synthesis n=24 unlinked D-alanine substituted, encoded by SAG0358_RS0104590.
- 24 D-alanine + 24 ATP + Palmitoyllipoteichoic acid (n=24), linked, unsubstituted -> 24 AMP + 24 H2O + Palmitoyllipoteichoic acid (n=24), linked, D-alanine substituted + 24 Diphosphate in the cytosol. Palmitoyl-lipoteichoic acid synthesis n=24 unlinked D-alanine substituted, encoded by SAG0358_RS0104590.
- Anteisopentadecanoyllipoteichoic acid (n=24), linked, unsubstituted + 24 D-alanine + 24 ATP -> Anteisopentadecanoyllipoteichoic acid (n=24), linked, D-alanine substituted + 24 AMP + 24 H2O + 24 Diphosphate in the cytosol. Anteisopentadecanoyl-lipoteichoic acid synthesis n=24 unlinked D-alanine substituted, encoded by SAG0358_RS0104590.
- 24 D-alanine + 24 ATP + Isotetradecanoyllipoteichoic acid (n=24), linked, unsubstituted -> 24 AMP + 24 H2O + Isotetradecanoyllipoteichoic acid (n=24), linked, D-alanine substituted + 24 Diphosphate in the cytosol. Isotetradecanoyl-lipoteichoic acid synthesis n=24 unlinked D-alanine substituted, encoded by SAG0358_RS0104590.
- 24 D-alanine + 24 ATP + Isopentadecanoyllipoteichoic acid (n=24), linked, unsubstituted -> 24 AMP + 24 H2O + Isopentadecanoyllipoteichoic acid (n=24), linked, D-alanine substituted + 24 Diphosphate in the cytosol. Isopentadecanoyl-lipoteichoic acid synthesis n=24 unlinked D-alanine substituted, encoded by SAG0358_RS0104590.
- 24 D-alanine + 24 ATP + Isohexadecanoyllipoteichoic acid (n=24), linked, unsubstituted -> 24 AMP + 24 H2O + Isohexadecanoyllipoteichoic acid (n=24), linked, D-alanine substituted + 24 Diphosphate in the cytosol. Isohexadecanoyl-lipoteichoic acid synthesis n=24 unlinked D-alanine substituted, encoded by SAG0358_RS0104590.
- Myristoyllipoteichoic acid (n=24), linked, unsubstituted + 24 UDP-N-acetyl-alpha-D-glucosamine(2-) <-> 24 H+ + Myristoyllipoteichoic acid (n=24), linked, N-acetyl-D-glucosamine + 24 UDP in the cytosol. myristoyl-lipoteichoic acid synthesis (n=24), linked, N-acetylglucosamine substituted (EC 2.7.8.-), encoded by SAG0358_RS0101510.
- Palmitoyllipoteichoic acid (n=24), linked, unsubstituted + 24 UDP-N-acetyl-alpha-D-glucosamine(2-) <-> 24 H+ + Palmitoyllipoteichoic acid (n=24), linked, N-acetyl-D-glucosamine + 24 UDP in the cytosol. palmitoyl-lipoteichoic acid synthesis (n=24), linked, N-acetylglucosamine substituted (EC 2.7.8.-), encoded by SAG0358_RS0101510.
- Anteisopentadecanoyllipoteichoic acid (n=24), linked, unsubstituted + 24 UDP-N-acetyl-alpha-D-glucosamine(2-) <-> Anteisopentadecanoyllipoteichoic acid (n=24), linked, N-acetyl-D-glucosamine + 24 H+ + 24 UDP in the cytosol. anteisopentadecanoyl-lipoteichoic acid synthesis (n=24), linked, N-acetylglucosamine substituted (EC 2.7.8.-), encoded by SAG0358_RS0101510.
- Isotetradecanoyllipoteichoic acid (n=24), linked, unsubstituted + 24 UDP-N-acetyl-alpha-D-glucosamine(2-) <-> 24 H+ + Isotetradecanoyllipoteichoic acid (n=24), linked, N-acetyl-D-glucosamine + 24 UDP in the cytosol. isotetradecanoyl-lipoteichoic acid synthesis (n=24), linked, N-acetylglucosamine substituted (EC 2.7.8.-), encoded by SAG0358_RS0101510.
- Isopentadecanoyllipoteichoic acid (n=24), linked, unsubstituted + 24 UDP-N-acetyl-alpha-D-glucosamine(2-) <-> 24 H+ + Isopentadecanoyllipoteichoic acid (n=24), linked, N-acetyl-D-glucosamine + 24 UDP in the cytosol. isopentadecanoyl-lipoteichoic acid synthesis (n=24), linked, N-acetylglucosamine substituted (EC 2.7.8.-), encoded by SAG0358_RS0101510.
- Isohexadecanoyllipoteichoic acid (n=24), linked, unsubstituted + 24 UDP-N-acetyl-alpha-D-glucosamine(2-) <-> 24 H+ + Isohexadecanoyllipoteichoic acid (n=24), linked, N-acetyl-D-glucosamine + 24 UDP in the cytosol. isohexadecanoyl-lipoteichoic acid synthesis (n=24), linked, N-acetylglucosamine substituted (EC 2.7.8.-), encoded by SAG0358_RS0101510.
- H+ + NADPH + UDP-N-acetyl-3-O-(1-carboxyvinyl)-D-glucosamine -> NADP+ + UDP-N-acetylmuramate in the cytosol. UDP-N-acetylenolpyruvoylglucosamine reductase (EC 1.1.1.158), encoded by SAG0358_RS0111645 or murB [WP_000598027.1].
- L-alanine + ATP + UDP-N-acetylmuramate -> ADP + H+ + phosphate + UDP-N-acetylmuramoyl-L-alanine in the cytosol. UDP-N-acetylmuramoyl-L-alanine synthetase (EC 6.3.2.8), encoded by SAG0358_RS0109185.
- ATP + D-Glutamate + UDP-N-acetylmuramoyl-L-alanine -> ADP + H+ + phosphate + UDP-N-acetylmuramoyl-L-alanyl-D-glutamate in the cytosol. UDP-N-acetylmuramoyl-L-alanyl-D-glutamate synthetase (EC 6.3.2.9), encoded by SAG0358_RS0106300 or WP_000849675.1.
- ATP + L-lysine + UDP-N-acetylmuramoyl-L-alanyl-D-glutamate <-> ADP + H+ + phosphate + UDP-N-acetylmuramoyl-L-alanyl-alpha-D-glutamyl-L-lysine in the cytosol. UDP-N-acetylmuramoyl-L-alanyl-D-glutamate:L-lysine ligase, encoded by WP_000412413.1 or SAG0358_RS0103305.
- meso-2,6-Diaminoheptanedioate + ATP + UDP-N-acetylmuramoyl-L-alanyl-D-glutamate -> ADP + H+ + phosphate + UDP-N-acetylmuramoyl-L-alanyl-D-gamma-glutamyl-meso-2,6-diaminopimelate in the cytosol. UDP-N-acetylmuramoyl-L-alanyl-D-glutamyl-meso-2,6-diaminopimelate synthetase (EC 6.3.2.13), no gene assigned.
- D-Alanyl-D-alanine + ATP + UDP-N-acetylmuramoyl-L-alanyl-D-gamma-glutamyl-meso-2,6-diaminopimelate -> ADP + H+ + phosphate + UDP-N-acetylmuramoyl-L-alanyl-D-glutamyl-meso-2,6-diaminopimeloyl-D-alanyl-D-alanine in the cytosol. UDP-N-acetylmuramoyl-L-alanyl-D-glutamyl-meso-2,6-diaminopimeloyl-D-alanyl-D-alanine synthetase (EC 6.3.2.15), no gene assigned.
- Farnesyl diphosphate + 8 Isopentenyl diphosphate -> 8 Diphosphate + Undecaprenyl diphosphate in the cytosol. Undecaprenyl diphosphate synthase (EC 2.5.1.31), encoded by SAG0358_RS0104020.
- 2-Octaprenyl-6-methoxy-1,4-benzoquinone + S-Adenosyl-L-methionine -> 2-Octaprenyl-3-methyl-6-methoxy-1,4-benzoquinone + S-Adenosyl-L-homocysteine + H+ in the cytosol. URFGTT (EC 2.1.1.-), encoded by 1154949.3.1288_13.peg or 1154949.3.1290_13.peg.